One subsystem of AGORA2 Streptococcus pneumoniae GA40183, a genome-scale metabolic model of Streptococcus pneumoniae GA40183, version 2.01: 4 reactions and 2 genes.

reaction | equation | compartment | EC | gene rule | PMID
L-Glutamate 5-Semialdehyde Dehydratase (Spontaneous) | L-Glutamate 5-semialdehyde -> 1-Pyrroline-5-carboxylate + Water + proton | cytosol | - | - | -
ornithine carbamoyltransferase | Carbamoyl phosphate + Ornithine <-> L-citrulline + proton + hydrogenphosphate | cytosol | 2.1.3.3 | 760804.3.2098_21.peg | -
Ornithine Decarboxylase | proton + Ornithine -> Carbon dioxide + Putrescine | cytosol | 4.1.1.17 | - | -
Spermidine Synthase | S-Adenosylmethioninamine + Putrescine -> 5-Methylthioadenosine + proton + Spermidine | cytosol | 2.5.1.16 | CN55_RS07820 | -

Subsystem: Urea cycle